One subsystem of Solanum_tuberosum_SEED_model (dengxiao01/model_contorl), a genome-scale metabolic model of Solanum tuberosum: 6 reactions and 2 genes.
The model file names no subsystems; reactions are grouped by the subsystem or pathway that their identifiers have in BiGG, VMH, KEGG or MetaCyc, so a group may be only a fragment of its pathway.

reaction | equation | compartment | EC | gene rule | PMID
Hexadecanoic acid:fatty acid omega-hydroxylase | NADPH + O2 + H+ + Palmitate → H2O + NADP + 16-Hydroxypalmitate | cytosol_0 | 1.14.-.-, 1.14.13.- | PGSC0003DMT400097242 or PGSC0003DMT400031804 | -
Hexadecanoic acid:fatty acid omega-hydroxylase | NADPH + O2 + H+ + Palmitate → H2O + NADP + 16-Hydroxypalmitate | endoplasmic_Reticulum_0 | 1.14.-.-, 1.14.13.- | PGSC0003DMT400097242 or PGSC0003DMT400031804 | -
cis 9 10 epoxystearate NADPH oxygen oxidoreductase 18 hydroxylating | NADPH + O2 + H+ + 8-(3-octyloxiran-2-yl)octanoate → H2O + NADP + 18,9(10)-HEpSTA(1-) | cytosol_0 | 1.14.-.-, 1.14.13.- | PGSC0003DMT400097242 or PGSC0003DMT400031804 | -
cis 9 10 epoxystearate NADPH oxygen oxidoreductase 18 hydroxylating r0 | NADPH + O2 + H+ + 8-(3-octyloxiran-2-yl)octanoate → H2O + NADP + 18,9(10)-HEpSTA(1-) | endoplasmic_Reticulum_0 | 1.14.-.-, 1.14.13.- | PGSC0003DMT400097242 or PGSC0003DMT400031804 | -
9,10-dihydroxystearate,NADPH:oxygen oxidoreductase (18-hydroxylating) | NADPH + O2 + H+ + 9,10-Dihydroxystearic acid → H2O + NADP + 9,10,18-Trihydroxystearate | cytosol_0 | 1.14.-.-, 1.14.13.- | PGSC0003DMT400097242 or PGSC0003DMT400031804 | -
9,10-dihydroxystearate,NADPH:oxygen oxidoreductase (18-hydroxylating) | NADPH + O2 + H+ + 9,10-Dihydroxystearic acid → H2O + NADP + 9,10,18-Trihydroxystearate | endoplasmic_Reticulum_0 | 1.14.-.-, 1.14.13.- | PGSC0003DMT400097242 or PGSC0003DMT400031804 | -

Subsystem: Cutin, suberine and wax biosynthesis